Glycerophospholipid metabolism in Neisseria elongata
Subsystem of 495.30 (emmamglass/ProbioticsAndWomensHealth), a genome-scale metabolic model of Neisseria elongata. It holds 21 reactions and 17 genes.
The model file names no subsystems; reactions are grouped by the subsystem or pathway that their identifiers have in BiGG, VMH, KEGG or MetaCyc, so a group may be only a fragment of its pathway.
The model names genes by KEGG entries, such as nel:NELON_11365. These are probably homologs, not this organism's own genes.

reaction | equation | compartment | EC | gene rule | PMID
rxn37873_c: 1.1.1.8-RXN | Glycerol-3-phosphate + NAD <=> Glycerone-phosphate + NADH + H+ | cytosol | 1.1.1.8, 1.1.1.94 | nel:NELON_11365 | -
rxn31786_c: Glycerol-3-Phosphate Dehydrogenase (Nad(P)+)-(Nadp) | NADP + Glycerol-3-phosphate <=> NADPH + H+ + Glycerone-phosphate | cytosol | 1.1.1.94 | nel:NELON_11365 | -
rxn15169_c: Phosphatidylcholine 2-acylhydrolase | Lecithin + H2O <=> H+ + 2-Lysolecithin + Fatty acid | cytosol | 3.1.1.4 | nel:NELON_09860 | -
rxn15666_c: 2-Lysophosphatidylcholine Acylhydrolase | 2-Lysolecithin + H2O <=> Carboxylic acid + H+ + Glycerophosphocholine | cytosol | 3.1.1.5 | aym:YM304_37040 | -
rxn02450_c: L-2-Lysophosphatidylethanolamine aldehydohydrolase | L-1-Lysophosphatidylethanolamine + H2O <=> Carboxylic acid + Glycerophosphoethanolamine + H+ | cytosol | 3.1.1.5 | aym:YM304_37040 | -
rxn06375_c: 1-Acyl-sn-glycero-3-phosphoethanolamine aldehydohydrolase | L-2-Lysophosphatidylethanolamine + H2O <=> Carboxylic acid + H+ + Glycerophosphoethanolamine | cytosol | 3.1.1.5 | aym:YM304_37040 | -
rxn06562_c: Phosphatidylserine 1-acylhydrolase | ps_BS + H2O <=> 2-Acyl-sn-glycero-3-phosphoserine + Carboxylic acid + H+ | cytosol | 3.1.1.32 | nel:NELON_09860 | -
rxn06088_c: Phosphatidylethanolamine 2-acylhydrolase | Phosphatidylethanolamine + H2O <=> L-2-Lysophosphatidylethanolamine + Carboxylic acid + H+ | cytosol | 3.1.1.4 | nel:NELON_09860 | -
rxn06089_c: Phosphatidylethanolamine 1-acylhydrolase | H2O + Phosphatidylethanolamine <=> Carboxylic acid + H+ + L-1-Lysophosphatidylethanolamine | cytosol | 3.1.1.32 | nel:NELON_09860 | -
rxn15365_c: 2-Acyl-sn-glycero-3-phosphocholine acylhydrolase | 3-Lysolecithin + H2O <=> Glycerophosphocholine + Fatty acid + H+ | cytosol | 3.1.1.5 | aym:YM304_37040 | -
rxn15170_c: Phosphatidylcholine 1-acylhydrolase | H2O + Lecithin <=> H+ + 3-Lysolecithin + Fatty acid | cytosol | 3.1.1.32 | nel:NELON_09860 | -
rxn05963_c: Phosphatidylcholine phosphatidohydrolase | H2O + Lecithin <=> Choline + H+ + 1,2-diacyl-sn-glycerol 3-phosphate | cytosol | 3.1.4.4 | ppul:RO07_21795 | -
rxn06043_c: CTP:phosphatidate cytidyltransferase | CTP + 1,2-diacyl-sn-glycerol 3-phosphate <=> CDP-diacylglycerol + PPi | cytosol | 2.7.7.41 | nel:NELON_09575 or ppud:DW66_4891 or nel:NELON_09650 | -
rxn06045_c: CDPdiacylglycerol:sn-glycerol-3-phosphate 3-phosphatidyltransferase | Glycerol-3-phosphate + CDP-diacylglycerol <=> Phosphatidylglycerophosphate + CMP + H+ | cytosol | 2.7.8.5 | eex:EZJ17_02255 | -
rxn06080_c: Phosphatidylglycerophosphate phosphohydrolase | H2O + Phosphatidylglycerophosphate <=> Phosphate + Phosphatidylglycerol | cytosol | 3.1.3.27 | nel:NELON_00660 | -
rxn07267_c: cardiolipin synthase | 2 Phosphatidylglycerol <=> Glycerol + Cardiolipin | cytosol | 2.7.8.- | nel:NELON_03660 or plv:ERIC2_c31390 or xph:XppCFBP6546_13635 | -
rxn06081_c: Cdp-Diacylglycerol:Phosphatidylglycerol 3-Phosphatidyltransferase | CDP-diacylglycerol + Phosphatidylglycerol <=> Cardiolipin + CMP + H+ | cytosol | 2.7.8.- | nel:NELON_02505 | -
rxn06086_c: Phosphatidylethanolamine phosphatidohydrolase | H2O + Phosphatidylethanolamine <=> H+ + Aminoethanol + 1,2-diacyl-sn-glycerol 3-phosphate | cytosol | 3.1.4.4 | ppul:RO07_21795 | -
rxn00539_c: Ethanolamine Ammonia-Lyase (Acetaldehyde-Forming) | Aminoethanol => NH3 + Acetaldehyde | cytosol | 4.3.1.7 | cace:CACET_c03970 | -
rxn06090_c: Phsophatidyl-L-serine carboxy-lyase | H+ + ps_BS <=> CO2 + Phosphatidylethanolamine | cytosol | 4.1.1.65 | lbj:LBJ_1632 or nel:NELON_01680 or lbl:LBL_1850 | -
rxn00621_c: CTP:sn-glycerol-3-phosphate cytidylyltransferase | CTP + Glycerol-3-phosphate <=> CDPglycerol + PPi | cytosol | 2.7.7.39 | - | -

Genes: aym:YM304_37040, nel:NELON_03660, plv:ERIC2_c31390, xph:XppCFBP6546_13635, nel:NELON_11365, nel:NELON_09575, ppud:DW66_4891, nel:NELON_09650, nel:NELON_09860, ppul:RO07_21795, eex:EZJ17_02255, cace:CACET_c03970, nel:NELON_00660, lbj:LBJ_1632, nel:NELON_01680, lbl:LBL_1850, nel:NELON_02505